ec042 (PaulineGHG/aucomana): fructoselysine and psicoselysine degradation
Organism: an organism or community that the file does not name
3 reactions and 3 genes.

- N6-(D-fructosyl)-L-lysine <-> N6-(D-psicosyl)-L-lysine in the cytosol. fructoselysine 3-epimerase, encoded by EC042_3634.
- N6-(D-fructosyl)-L-lysine + ATP -> ADP + N6-(6-phospho-D-fructosyl)-L-lysine + H+ in the cytosol. fructoselysine kinase, encoded by EC042_3635.
- N6-(6-phospho-D-fructosyl)-L-lysine + H2O -> β-D-glucose 6-phosphate + L-lysine in the cytosol. fructoselysine 6-phosphate deglycase, encoded by EC042_3633.

Genes: EC042_3634, EC042_3635, EC042_3633